Pathway: Valine, leucine and isoleucine biosynthesis - Brucella melitensis NI
KEGG pathway bmw00290
Organism: Brucella melitensis NI (Prokaryotes > Bacteria > Alphaproteobacteria > Brucella)
The steps and any description are KEGG's general ones. This genome's genes are matched to them by orthology.
Class: Metabolism > Amino acid metabolism

Valine/isoleucine biosynthesis, pyruvate => valine / 2-oxobutanoate => isoleucine (module M00019, complete in this genome):
1) Pyruvate => (S)-2-Acetolactate. (S)-2-Acetolactate + CO2 <=> 2 Pyruvate (R00226, EC 2.2.1.6). Catalysed by acetolactate synthase I/II/III large subunit: BMNI_I1344, BMNI_II0886; acetolactate synthase I/III small subunit: BMNI_I1343.
2) (S)-2-Acetolactate <=> 3-Hydroxy-3-methyl-2-oxobutanoic acid (R05071, EC 1.1.1.86). Catalysed by ketol-acid reductoisomerase: BMNI_I1335.
3) 3-Hydroxy-3-methyl-2-oxobutanoic acid <=> (R)-2,3-Dihydroxy-3-methylbutanoate. (R)-2,3-Dihydroxy-3-methylbutanoate + NADP+ <=> 3-Hydroxy-3-methyl-2-oxobutanoic acid + NADPH + H+ (R04440, EC 1.1.1.86). Catalysed by ketol-acid reductoisomerase: BMNI_I1335.
Alternative to steps 2-3: (S)-2-Acetolactate => (R)-2,3-Dihydroxy-3-methylbutanoate. (R)-2,3-Dihydroxy-3-methylbutanoate + NADP+ <=> (S)-2-Acetolactate + NADPH + H+ (R04439, EC 1.1.1.86). Catalysed by ketol-acid reductoisomerase: BMNI_I1335.
4) (R)-2,3-Dihydroxy-3-methylbutanoate => 3-Methyl-2-oxobutanoic acid. (R)-2,3-Dihydroxy-3-methylbutanoate <=> 3-Methyl-2-oxobutanoic acid + H2O (R04441, EC 4.2.1.9). Catalysed by dihydroxy-acid dehydratase: BMNI_I0097.
5) 3-Methyl-2-oxobutanoic acid => L-Valine. L-Valine + 2-Oxoglutarate <=> 3-Methyl-2-oxobutanoic acid + L-Glutamate (R01214, EC 2.6.1.42). Catalysed by branched-chain amino acid aminotransferase: BMNI_II0622.
6) New starting compound: 2-Oxobutanoate => (S)-2-Aceto-2-hydroxybutanoate. Pyruvate + 2-Oxobutanoate <=> (S)-2-Aceto-2-hydroxybutanoate + CO2 (R08648, EC 2.2.1.6). Catalysed by acetolactate synthase I/II/III large subunit: BMNI_I1344, BMNI_II0886; acetolactate synthase I/III small subunit: BMNI_I1343.
7) (S)-2-Aceto-2-hydroxybutanoate <=> (R)-3-Hydroxy-3-methyl-2-oxopentanoate (R05069, EC 1.1.1.86). Catalysed by ketol-acid reductoisomerase: BMNI_I1335.
8) (R)-3-Hydroxy-3-methyl-2-oxopentanoate <=> (R)-2,3-Dihydroxy-3-methylpentanoate. (R)-2,3-Dihydroxy-3-methylpentanoate + NADP+ <=> (R)-3-Hydroxy-3-methyl-2-oxopentanoate + NADPH + H+ (R05068, EC 1.1.1.86). Catalysed by ketol-acid reductoisomerase: BMNI_I1335.
9) (R)-2,3-Dihydroxy-3-methylpentanoate => (S)-3-Methyl-2-oxopentanoic acid. (R)-2,3-Dihydroxy-3-methylpentanoate <=> (S)-3-Methyl-2-oxopentanoic acid + H2O (R05070, EC 4.2.1.9). Catalysed by dihydroxy-acid dehydratase: BMNI_I0097.
10) (S)-3-Methyl-2-oxopentanoic acid => L-Isoleucine. L-Isoleucine + 2-Oxoglutarate <=> (S)-3-Methyl-2-oxopentanoic acid + L-Glutamate (R02199, EC 2.6.1.42). Catalysed by branched-chain amino acid aminotransferase: BMNI_II0622.

Leucine biosynthesis, 2-oxoisovalerate => 2-oxoisocaproate (module M00432, complete in this genome):
1) 3-Methyl-2-oxobutanoic acid + Acetyl-CoA => alpha-Isopropylmalate. alpha-Isopropylmalate + CoA <=> Acetyl-CoA + 3-Methyl-2-oxobutanoic acid + H2O (R01213, EC 2.3.3.13). Catalysed by 2-isopropylmalate synthase: BMNI_I0676, BMNI_I1510.
2) alpha-Isopropylmalate <=> (2R,3S)-3-Isopropylmalate. alpha-Isopropylmalate <=> 2-Isopropylmaleate + H2O (R03968, EC 4.2.1.33). Catalysed by 3-isopropylmalate/(R)-2-methylmalate dehydratase large subunit: BMNI_I1812; 3-isopropylmalate/(R)-2-methylmalate dehydratase small subunit: BMNI_II0821. Then: (2R,3S)-3-Isopropylmalate <=> 2-Isopropylmaleate + H2O (R04001, EC 4.2.1.33). Catalysed by 3-isopropylmalate/(R)-2-methylmalate dehydratase large subunit: BMNI_I1812; 3-isopropylmalate/(R)-2-methylmalate dehydratase small subunit: BMNI_II0821.
3) (2R,3S)-3-Isopropylmalate => 4-Methyl-2-oxopentanoate. (2R,3S)-3-Isopropylmalate + NAD+ <=> (2S)-2-Isopropyl-3-oxosuccinate + NADH + H+ (R04426, EC 1.1.1.85). Catalysed by 3-isopropylmalate dehydrogenase: BMNI_II0829. Then: 4-Methyl-2-oxopentanoate + CO2 <=> (2S)-2-Isopropyl-3-oxosuccinate (R01652). Non-enzymatic.

Isoleucine biosynthesis, pyruvate => 2-oxobutanoate (module M00535, partly present):
1) Pyruvate => (R)-2-Methylmalate. Reaction R07399. No gene is listed for this step.
2) (R)-2-Methylmalate => 2-Methylmaleate. (R)-2-Methylmalate <=> 2-Methylmaleate + H2O (R03896, EC 4.2.1.35). Catalysed by 3-isopropylmalate/(R)-2-methylmalate dehydratase large subunit: BMNI_I1812; 3-isopropylmalate/(R)-2-methylmalate dehydratase small subunit: BMNI_II0821.
3) 2-Methylmaleate => D-erythro-3-Methylmalate. 2-Methylmaleate + H2O <=> D-erythro-3-Methylmalate (R03898, EC 4.2.1.35). Catalysed by 3-isopropylmalate/(R)-2-methylmalate dehydratase large subunit: BMNI_I1812; 3-isopropylmalate/(R)-2-methylmalate dehydratase small subunit: BMNI_II0821.
4) D-erythro-3-Methylmalate => 2-Oxobutanoate. 2-Oxobutanoate + CO2 + NADH + H+ <=> D-erythro-3-Methylmalate + NAD+ (R00994, EC 1.1.1.85). Catalysed by 3-isopropylmalate dehydrogenase: BMNI_II0829.

Further reactions:
L-Threonine => 2-Oxobutanoate. L-Threonine <=> 2-Oxobutanoate + Ammonia (R00996, EC 4.3.1.19). Catalysed by threonine dehydratase: BMNI_I1024.
L-Leucine <=> 4-Methyl-2-oxopentanoate. L-Leucine + 2-Oxoglutarate <=> 4-Methyl-2-oxopentanoate + L-Glutamate (R01090, EC 2.6.1.42). Catalysed by branched-chain amino acid aminotransferase: BMNI_II0622.

Modules complete in this genome:
Valine/isoleucine biosynthesis, pyruvate => valine / 2-oxobutanoate => isoleucine (M00019)
Isoleucine biosynthesis, threonine => 2-oxobutanoate => isoleucine (M00570)
Leucine biosynthesis, 2-oxoisovalerate => 2-oxoisocaproate (M00432)
